Pathway: Biosynthesis of amino acids - Asticcacaulis sp. MM231
KEGG pathway astm01230
Organism: Asticcacaulis sp. MM231 (Prokaryotes > Bacteria > Alphaproteobacteria > Asticcacaulis)
Derived from the reference map by orthology, which does not show that the pathway is active here.
Only part of this genome's gene assignments is listed here.
Class: Pathway map

This map presents a modular architecture of the biosynthesis pathways of twenty amino acids, which may be viewed as consisting of the core part and its extensions. The core part is the KEGG module for conversion of three-carbon compounds from glyceraldehyde-3P to pyruvate, together with the pathways around serine and glycine. This KEGG module is the most conserved one in the KEGG MODULE database and is found in almost all the completely sequenced genomes. The extensions are the pathways containing the reaction modules RM001, RM033, RM032, and RM002 for biosynthesis of branched-chain amino acids (left) and basic amino acids (bottom), and the pathways for biosynthesis of histidine and aromatic amino acids (top right). It is interesting to note that the so-called essential amino acids that cannot be synthesized in human and other organisms generally appear in these extensions. Furthermore, the bottom extension of basic amino acids appears to be most divergent containing multiple pathways for lysine biosynthesis and multiple gene sets for arginine biosynthesis.

## Valine/isoleucine biosynthesis, pyruvate => valine / 2-oxobutanoate => isoleucine (module M00019, complete in this genome)
(1) Pyruvate => (S)-2-Acetolactate. (S)-2-Acetolactate + CO2 <=> 2 Pyruvate (R00226, EC 2.2.1.6). Catalysed by acetolactate synthase I/II/III large subunit: ilvG_1 (MMA231_00663), ilvG_2 (MMA231_02742).
(2) (S)-2-Acetolactate <=> 3-Hydroxy-3-methyl-2-oxobutanoic acid (R05071, EC 1.1.1.86). Catalysed by ketol-acid reductoisomerase: ilvC_1 (MMA231_00664), ilvC_2 (MMA231_02122).
(3) 3-Hydroxy-3-methyl-2-oxobutanoic acid => (R)-2,3-Dihydroxy-3-methylbutanoate. (R)-2,3-Dihydroxy-3-methylbutanoate + NADP+ <=> 3-Hydroxy-3-methyl-2-oxobutanoic acid + NADPH + H+ (R04440, EC 1.1.1.86). Catalysed by ketol-acid reductoisomerase: ilvC_1, ilvC_2.
Alternative to steps 2-3: (S)-2-Acetolactate => (R)-2,3-Dihydroxy-3-methylbutanoate. (R)-2,3-Dihydroxy-3-methylbutanoate + NADP+ <=> (S)-2-Acetolactate + NADPH + H+ (R04439, EC 1.1.1.86). Catalysed by ketol-acid reductoisomerase: ilvC_1, ilvC_2.
(4) (R)-2,3-Dihydroxy-3-methylbutanoate => 3-Methyl-2-oxobutanoic acid. (R)-2,3-Dihydroxy-3-methylbutanoate <=> 3-Methyl-2-oxobutanoic acid + H2O (R04441, EC 4.2.1.9). Catalysed by dihydroxy-acid dehydratase: ilvD_2 (MMA231_00669).
(5) 3-Methyl-2-oxobutanoic acid <=> L-Valine. L-Valine + 2-Oxoglutarate <=> 3-Methyl-2-oxobutanoic acid + L-Glutamate (R01214, EC 2.6.1.42). Catalysed by branched-chain amino acid aminotransferase: ilvE (MMA231_00661).
(6) New starting compound: 2-Oxobutanoate => (S)-2-Aceto-2-hydroxybutanoate. Pyruvate + 2-Oxobutanoate <=> (S)-2-Aceto-2-hydroxybutanoate + CO2 (R08648, EC 2.2.1.6). Catalysed by acetolactate synthase I/II/III large subunit: ilvG_1, ilvG_2.
(7) (S)-2-Aceto-2-hydroxybutanoate <=> (R)-3-Hydroxy-3-methyl-2-oxopentanoate (R05069, EC 1.1.1.86). Catalysed by ketol-acid reductoisomerase: ilvC_1, ilvC_2.
(8) (R)-3-Hydroxy-3-methyl-2-oxopentanoate => (R)-2,3-Dihydroxy-3-methylpentanoate. (R)-2,3-Dihydroxy-3-methylpentanoate + NADP+ <=> (R)-3-Hydroxy-3-methyl-2-oxopentanoate + NADPH + H+ (R05068, EC 1.1.1.86). Catalysed by ketol-acid reductoisomerase: ilvC_1, ilvC_2.
(9) (R)-2,3-Dihydroxy-3-methylpentanoate => (S)-3-Methyl-2-oxopentanoic acid. (R)-2,3-Dihydroxy-3-methylpentanoate <=> (S)-3-Methyl-2-oxopentanoic acid + H2O (R05070, EC 4.2.1.9). Catalysed by dihydroxy-acid dehydratase: ilvD_2.
(10) (S)-3-Methyl-2-oxopentanoic acid <=> L-Isoleucine. L-Isoleucine + 2-Oxoglutarate <=> (S)-3-Methyl-2-oxopentanoic acid + L-Glutamate (R02199, EC 2.6.1.42). Catalysed by branched-chain amino acid aminotransferase: ilvE.

## Lysine biosynthesis, succinyl-DAP pathway, aspartate => lysine (module M00016, complete in this genome)
(1) L-Aspartate => 4-Phospho-L-aspartate. ATP + L-Aspartate <=> ADP + 4-Phospho-L-aspartate (R00480, EC 2.7.2.4). Catalysed by aspartate kinase: lysC (MMA231_00438).
(2) 4-Phospho-L-aspartate => L-Aspartate 4-semialdehyde. L-Aspartate 4-semialdehyde + Orthophosphate + NADP+ <=> 4-Phospho-L-aspartate + NADPH + H+ (R02291, EC 1.2.1.11). Catalysed by aspartate-semialdehyde dehydrogenase: asd2 (MMA231_00387).
(3) L-Aspartate 4-semialdehyde => (2S,4S)-4-Hydroxy-2,3,4,5-tetrahydrodipicolinate. L-Aspartate 4-semialdehyde + Pyruvate <=> (2S,4S)-4-Hydroxy-2,3,4,5-tetrahydrodipicolinate + H2O (R10147, EC 4.3.3.7). Catalysed by 4-hydroxy-tetrahydrodipicolinate synthase: dapA_1 (MMA231_01492), dapA_2 (MMA231_02064).
(4) (2S,4S)-4-Hydroxy-2,3,4,5-tetrahydrodipicolinate => 2,3,4,5-Tetrahydrodipicolinate. 2,3,4,5-Tetrahydrodipicolinate + NAD+ + H2O <=> (2S,4S)-4-Hydroxy-2,3,4,5-tetrahydrodipicolinate + NADH + H+ (R04198, EC 1.17.1.8). Catalysed by 4-hydroxy-tetrahydrodipicolinate reductase: dapB (MMA231_00058). Alternatively: 2,3,4,5-Tetrahydrodipicolinate + NADP+ + H2O <=> (2S,4S)-4-Hydroxy-2,3,4,5-tetrahydrodipicolinate + NADPH + H+ (R04199, EC 1.17.1.8). Catalysed by 4-hydroxy-tetrahydrodipicolinate reductase: dapB.
(5) 2,3,4,5-Tetrahydrodipicolinate => N-Succinyl-2-L-amino-6-oxoheptanedioate. Succinyl-CoA + 2,3,4,5-Tetrahydrodipicolinate + H2O <=> CoA + N-Succinyl-2-L-amino-6-oxoheptanedioate (R04365, EC 2.3.1.117). Catalysed by 2,3,4,5-tetrahydropyridine-2,6-dicarboxylate N-succinyltransferase: dapD (MMA231_01149).
(6) N-Succinyl-2-L-amino-6-oxoheptanedioate => N-Succinyl-LL-2,6-diaminoheptanedioate. N-Succinyl-LL-2,6-diaminoheptanedioate + 2-Oxoglutarate <=> N-Succinyl-2-L-amino-6-oxoheptanedioate + L-Glutamate (R04475, EC 2.6.1.17). Catalysed by acetylornithine/N-succinyldiaminopimelate aminotransferase: argD (MMA231_00455); N-succinyldiaminopimelate aminotransferase: ybdL (MMA231_00553).
(7) N-Succinyl-LL-2,6-diaminoheptanedioate => LL-2,6-Diaminoheptanedioate. N-Succinyl-LL-2,6-diaminoheptanedioate + H2O <=> Succinate + LL-2,6-Diaminoheptanedioate (R02734, EC 3.5.1.18). Catalysed by succinyl-diaminopimelate desuccinylase: dapE_1 (MMA231_00768).
(8) LL-2,6-Diaminoheptanedioate <=> meso-2,6-Diaminoheptanedioate (R02735, EC 5.1.1.7). Catalysed by diaminopimelate epimerase: dapF (MMA231_00338).
(9) meso-2,6-Diaminoheptanedioate => L-Lysine. meso-2,6-Diaminoheptanedioate <=> L-Lysine + CO2 (R00451, EC 4.1.1.20). Catalysed by diaminopimelate decarboxylase: lysA_2 (MMA231_00407).

## Histidine biosynthesis, PRPP => histidine (module M00026, complete in this genome)
(1) 5-Phospho-alpha-D-ribose 1-diphosphate => 1-(5-Phospho-D-ribosyl)-ATP. 1-(5-Phospho-D-ribosyl)-ATP + Diphosphate <=> ATP + 5-Phospho-alpha-D-ribose 1-diphosphate (R01071, EC 2.4.2.17). Catalysed by ATP phosphoribosyltransferase: hisG (MMA231_01031).
(2) 1-(5-Phospho-D-ribosyl)-ATP => Phosphoribosyl-AMP. 1-(5-Phospho-D-ribosyl)-ATP + H2O <=> Phosphoribosyl-AMP + Diphosphate (R04035, EC 3.6.1.31). Catalysed by phosphoribosyl-AMP cyclohydrolase / phosphoribosyl-ATP pyrophosphohydrolase: hisI (MMA231_01025).
(3) Phosphoribosyl-AMP => 5-(5-Phospho-D-ribosylaminoformimino)-1-(5-phosphoribosyl)-imidazole-4-carboxamide. Phosphoribosyl-AMP + H2O <=> 5-(5-Phospho-D-ribosylaminoformimino)-1-(5-phosphoribosyl)-imidazole-4-carboxamide (R04037, EC 3.5.4.19). Catalysed by phosphoribosyl-AMP cyclohydrolase / phosphoribosyl-ATP pyrophosphohydrolase: hisI.
(4) 5-(5-Phospho-D-ribosylaminoformimino)-1-(5-phosphoribosyl)-imidazole-4-carboxamide <=> N-(5'-Phospho-D-1'-ribulosylformimino)-5-amino-1-(5''-phospho-D-ribosyl)-4-imidazolecarboxamide (R04640, EC 5.3.1.16). Catalysed by phosphoribosylformimino-5-aminoimidazole carboxamide ribotide isomerase: hisA (MMA231_01027).
(5) N-(5'-Phospho-D-1'-ribulosylformimino)-5-amino-1-(5''-phospho-D-ribosyl)-4-imidazolecarboxamide => D-erythro-1-(Imidazol-4-yl)glycerol 3-phosphate. N-(5'-Phospho-D-1'-ribulosylformimino)-5-amino-1-(5''-phospho-D-ribosyl)-4-imidazolecarboxamide + L-Glutamine <=> D-erythro-1-(Imidazol-4-yl)glycerol 3-phosphate + 1-(5'-Phosphoribosyl)-5-amino-4-imidazolecarboxamide + L-Glutamate (R04558, EC 4.3.2.10). Catalysed by imidazole glycerol-phosphate synthase subunit HisF: hisF (MMA231_01026); imidazole glycerol-phosphate synthase subunit HisH: hisH (MMA231_01028).
(6) D-erythro-1-(Imidazol-4-yl)glycerol 3-phosphate => 3-(Imidazol-4-yl)-2-oxopropyl phosphate. D-erythro-1-(Imidazol-4-yl)glycerol 3-phosphate <=> 3-(Imidazol-4-yl)-2-oxopropyl phosphate + H2O (R03457, EC 4.2.1.19). Catalysed by imidazoleglycerol-phosphate dehydratase / histidinol-phosphatase: hisB (MMA231_01029).
(7) 3-(Imidazol-4-yl)-2-oxopropyl phosphate => L-Histidinol phosphate. L-Histidinol phosphate + 2-Oxoglutarate <=> 3-(Imidazol-4-yl)-2-oxopropyl phosphate + L-Glutamate (R03243, EC 2.6.1.9). Catalysed by histidinol-phosphate aminotransferase: hisC (MMA231_00466).
(8) L-Histidinol phosphate => L-Histidinol. L-Histidinol phosphate + H2O <=> L-Histidinol + Orthophosphate (R03013, EC 3.1.3.15). Catalysed by imidazoleglycerol-phosphate dehydratase / histidinol-phosphatase: hisB.
(9) L-Histidinol => L-Histidinal. L-Histidinol + NAD+ <=> L-Histidinal + NADH + H+ (R03012, EC 1.1.1.23). Catalysed by histidinol dehydrogenase: hisD (MMA231_01030).
(10) L-Histidinal => L-Histidine. L-Histidinal + H2O + NAD+ <=> L-Histidine + NADH + H+ (R01163, EC 1.1.1.23). Catalysed by histidinol dehydrogenase: hisD.

## Shikimate pathway, phosphoenolpyruvate + erythrose-4P => chorismate (module M00022, complete in this genome)
(1) Phosphoenolpyruvate + D-Erythrose 4-phosphate => 2-Dehydro-3-deoxy-D-arabino-heptonate 7-phosphate. Phosphoenolpyruvate + D-Erythrose 4-phosphate + H2O <=> 2-Dehydro-3-deoxy-D-arabino-heptonate 7-phosphate + Orthophosphate (R01826, EC 2.5.1.54). Catalysed by 3-deoxy-7-phosphoheptulonate synthase: aroH (MMA231_02286).
(2) 2-Dehydro-3-deoxy-D-arabino-heptonate 7-phosphate => 3-Dehydroquinate. 2-Dehydro-3-deoxy-D-arabino-heptonate 7-phosphate <=> 3-Dehydroquinate + Orthophosphate (R03083, EC 4.2.3.4). Catalysed by 3-dehydroquinate synthase: aroB_1 (MMA231_01300).
(3) 3-Dehydroquinate => 3-Dehydroshikimate. 3-Dehydroquinate <=> 3-Dehydroshikimate + H2O (R03084, EC 4.2.1.10). Catalysed by 3-dehydroquinate dehydratase II: aroQ (MMA231_01805).
(4) 3-Dehydroshikimate => Shikimate. Shikimate + NADP+ <=> 3-Dehydroshikimate + NADPH + H+ (R02413, EC 1.1.1.25). Catalysed by shikimate dehydrogenase: aroE (MMA231_00171).
(5) Shikimate => Shikimate 3-phosphate. ATP + Shikimate <=> ADP + Shikimate 3-phosphate (R02412, EC 2.7.1.71). Catalysed by shikimate kinase: aroK (MMA231_01302).
(6) Shikimate 3-phosphate => 5-O-(1-Carboxyvinyl)-3-phosphoshikimate. Phosphoenolpyruvate + Shikimate 3-phosphate <=> Orthophosphate + 5-O-(1-Carboxyvinyl)-3-phosphoshikimate (R03460, EC 2.5.1.19). Catalysed by 3-phosphoshikimate 1-carboxyvinyltransferase: aroA (MMA231_00102).
(7) 5-O-(1-Carboxyvinyl)-3-phosphoshikimate => Chorismate. 5-O-(1-Carboxyvinyl)-3-phosphoshikimate <=> Chorismate + Orthophosphate (R01714, EC 4.2.3.5). Catalysed by chorismate synthase: aroC (MMA231_02188).

## Glycolysis, core module involving three-carbon compounds (module M00002, complete in this genome)
(1) Glycerone phosphate <=> D-Glyceraldehyde 3-phosphate. D-Glyceraldehyde 3-phosphate <=> Glycerone phosphate (R01015, EC 5.3.1.1). Catalysed by triosephosphate isomerase (TIM): tpiA (MMA231_01965).
(2) D-Glyceraldehyde 3-phosphate <=> 3-Phospho-D-glyceroyl phosphate. D-Glyceraldehyde 3-phosphate + Orthophosphate + NAD+ <=> 3-Phospho-D-glyceroyl phosphate + NADH + H+ (R01061, EC 1.2.1.12). Catalysed by glyceraldehyde 3-phosphate dehydrogenase (phosphorylating): gapA (MMA231_03047).
(3) 3-Phospho-D-glyceroyl phosphate <=> 3-Phospho-D-glycerate. ATP + 3-Phospho-D-glycerate <=> ADP + 3-Phospho-D-glyceroyl phosphate (R01512, EC 2.7.2.3). Catalysed by phosphoglycerate kinase: pgk (MMA231_03048).
(4) 3-Phospho-D-glycerate <=> 2-Phospho-D-glycerate. 2-Phospho-D-glycerate <=> 3-Phospho-D-glycerate (R01518, EC 5.4.2.11). Catalysed by 2,3-bisphosphoglycerate-dependent phosphoglycerate mutase: gpmA_1 (MMA231_00794).
(5) 2-Phospho-D-glycerate <=> Phosphoenolpyruvate. 2-Phospho-D-glycerate <=> Phosphoenolpyruvate + H2O (R00658, EC 4.2.1.11). Catalysed by enolase 1/2/3: eno_2 (MMA231_01957).
(6) Phosphoenolpyruvate => Pyruvate. ATP + Pyruvate <=> ADP + Phosphoenolpyruvate (R00200, EC 2.7.1.40). Catalysed by pyruvate kinase: ttuE (MMA231_00839).

## Tryptophan biosynthesis, chorismate => tryptophan (module M00023, complete in this genome)
(1) Chorismate => Anthranilate. Chorismate + Ammonia <=> Anthranilate + Pyruvate + H2O (R00985, EC 4.1.3.27). Catalysed by anthranilate synthase component I: trpE (MMA231_01967); anthranilate synthase component II: trpG (MMA231_01969). Alternatively: Chorismate + L-Glutamine <=> Anthranilate + Pyruvate + L-Glutamate (R00986, EC 4.1.3.27). Catalysed by anthranilate synthase component I: trpE; anthranilate synthase component II: trpG.
(2) Anthranilate => N-(5-Phospho-D-ribosyl)anthranilate. Reaction R01073.
(3) N-(5-Phospho-D-ribosyl)anthranilate <=> 1-(2-Carboxyphenylamino)-1-deoxy-D-ribulose 5-phosphate (R03509, EC 5.3.1.24). Catalysed by phosphoribosylanthranilate isomerase: trpF (MMA231_00111).
(4) 1-(2-Carboxyphenylamino)-1-deoxy-D-ribulose 5-phosphate => Indoleglycerol phosphate. 1-(2-Carboxyphenylamino)-1-deoxy-D-ribulose 5-phosphate <=> Indoleglycerol phosphate + CO2 + H2O (R03508, EC 4.1.1.48). Catalysed by indole-3-glycerol phosphate synthase: trpC (MMA231_01971).
(5) Indoleglycerol phosphate => L-Tryptophan. L-Serine + Indoleglycerol phosphate <=> L-Tryptophan + D-Glyceraldehyde 3-phosphate + H2O (R02722, EC 4.2.1.20). Catalysed by tryptophan synthase alpha chain: trpA (MMA231_00113).

## Pentose phosphate pathway, non-oxidative phase, fructose-6P => ribose-5P (module M00007, complete in this genome)
(1) D-Fructose 6-phosphate + D-Glyceraldehyde 3-phosphate <=> D-Erythrose 4-phosphate + D-Xylulose 5-phosphate (R01067, EC 2.2.1.1). Catalysed by transketolase: tktA (MMA231_03042).
(2) D-Erythrose 4-phosphate + D-Fructose 6-phosphate <=> Sedoheptulose 7-phosphate + D-Glyceraldehyde 3-phosphate. Sedoheptulose 7-phosphate + D-Glyceraldehyde 3-phosphate <=> D-Erythrose 4-phosphate + D-Fructose 6-phosphate (R08575, EC 2.2.1.2). Catalysed by transaldolase: tal (MMA231_00083).
(3) Sedoheptulose 7-phosphate + D-Glyceraldehyde 3-phosphate <=> D-Ribose 5-phosphate + D-Xylulose 5-phosphate (R01641, EC 2.2.1.1). Catalysed by transketolase: tktA.
(4) D-Xylulose 5-phosphate <=> D-Ribulose 5-phosphate. D-Ribulose 5-phosphate <=> D-Xylulose 5-phosphate (R01529, EC 5.1.3.1). Catalysed by ribulose-phosphate 3-epimerase: rpe (MMA231_00242).
(5) D-Ribulose 5-phosphate <=> D-Ribose 5-phosphate. D-Ribose 5-phosphate <=> D-Ribulose 5-phosphate (R01056, EC 5.3.1.6). Catalysed by ribose 5-phosphate isomerase A: rpiA (MMA231_02289).

## Ornithine biosynthesis, glutamate => ornithine (module M00028, complete in this genome)
(1) L-Glutamate => N-Acetyl-L-glutamate. Reaction R00259.
(2) N-Acetyl-L-glutamate => N-Acetyl-L-glutamate 5-phosphate. ATP + N-Acetyl-L-glutamate <=> ADP + N-Acetyl-L-glutamate 5-phosphate (R02649, EC 2.7.2.8). Catalysed by acetylglutamate kinase: argB (MMA231_01153).
(3) N-Acetyl-L-glutamate 5-phosphate => N-Acetyl-L-glutamate 5-semialdehyde. N-Acetyl-L-glutamate 5-semialdehyde + Orthophosphate + NADP+ <=> N-Acetyl-L-glutamate 5-phosphate + NADPH + H+ (R03443, EC 1.2.1.38). Catalysed by N-acetyl-gamma-glutamyl-phosphate reductase: argC (MMA231_02001).
(4) N-Acetyl-L-glutamate 5-semialdehyde => N-Acetylornithine. N-Acetylornithine + 2-Oxoglutarate <=> N-Acetyl-L-glutamate 5-semialdehyde + L-Glutamate (R02283, EC 2.6.1.11). Catalysed by acetylornithine/N-succinyldiaminopimelate aminotransferase: argD.
(5) N-Acetylornithine => L-Ornithine. Reaction R00669 or R02282.

## Citrate cycle, first carbon oxidation, oxaloacetate => 2-oxoglutarate (module M00010, complete in this genome)
(1) Oxaloacetate + Acetyl-CoA => Citrate. Citrate + CoA <=> Acetyl-CoA + H2O + Oxaloacetate (R00351, EC 2.3.3.1, 2.3.3.5). Catalysed by citrate synthase: MMA231_00316; 2-methylcitrate synthase: prpC (MMA231_01192).
(2) Citrate => Isocitrate. Citrate <=> cis-Aconitate + H2O (R01325, EC 4.2.1.3). Catalysed by aconitate hydratase A / 2-methylisocitrate dehydratase: acnA (MMA231_00476). Then: Isocitrate <=> cis-Aconitate + H2O (R01900, EC 4.2.1.3). Catalysed by aconitate hydratase A / 2-methylisocitrate dehydratase: acnA. Alternatively: Citrate <=> Isocitrate (R01324, EC 4.2.1.3). Catalysed by aconitate hydratase A / 2-methylisocitrate dehydratase: acnA.
(3) Isocitrate => 2-Oxoglutarate. Isocitrate + NADP+ <=> Oxalosuccinate + NADPH + H+ (R01899, EC 1.1.1.42). Catalysed by isocitrate dehydrogenase: icd (MMA231_02858). Then: Oxalosuccinate <=> 2-Oxoglutarate + CO2 (R00268, EC 1.1.1.42). Catalysed by isocitrate dehydrogenase: icd. Alternatively: Isocitrate + NADP+ <=> 2-Oxoglutarate + CO2 + NADPH + H+ (R00267, EC 1.1.1.42). Catalysed by isocitrate dehydrogenase: icd.

## Proline biosynthesis, glutamate => proline (module M00015, complete in this genome)
(1) L-Glutamate => L-Glutamyl 5-phosphate. ATP + L-Glutamate <=> ADP + L-Glutamyl 5-phosphate (R00239, EC 2.7.2.11). Catalysed by glutamate 5-kinase: proB_1 (MMA231_03321).
(2) L-Glutamyl 5-phosphate => L-Glutamate 5-semialdehyde. L-Glutamate 5-semialdehyde + Orthophosphate + NADP+ <=> L-Glutamyl 5-phosphate + NADPH + H+ (R03313, EC 1.2.1.41). Catalysed by glutamate-5-semialdehyde dehydrogenase: proA_1 (MMA231_03319).
(3) L-Glutamate 5-semialdehyde => (S)-1-Pyrroline-5-carboxylate. L-Glutamate 5-semialdehyde <=> (S)-1-Pyrroline-5-carboxylate + H2O (R03314). Non-enzymatic.
(4) (S)-1-Pyrroline-5-carboxylate => L-Proline. L-Proline + NADP+ <=> (S)-1-Pyrroline-5-carboxylate + NADPH + H+ (R01251, EC 1.5.1.2). Catalysed by pyrroline-5-carboxylate reductase: proC (MMA231_02347).

## Arginine biosynthesis, ornithine => arginine (module M00844, complete in this genome)
(1) Carbamoyl phosphate + L-Ornithine => L-Citrulline. Carbamoyl phosphate + L-Ornithine <=> Orthophosphate + L-Citrulline (R01398, EC 2.1.3.3). Catalysed by ornithine carbamoyltransferase: argF (MMA231_00456).
(2) L-Citrulline + L-Aspartate => N-(L-Arginino)succinate. ATP + L-Citrulline + L-Aspartate <=> AMP + Diphosphate + N-(L-Arginino)succinate (R01954, EC 6.3.4.5). Catalysed by argininosuccinate synthase: argG_2 (MMA231_00223).
(3) N-(L-Arginino)succinate => L-Arginine + Fumarate. N-(L-Arginino)succinate <=> Fumarate + L-Arginine (R01086, EC 4.3.2.1). Catalysed by argininosuccinate lyase: argH (MMA231_00404).

## Cysteine biosynthesis, serine => cysteine (module M00021, complete in this genome)
(1) L-Serine => O-Acetyl-L-serine. L-Serine + Acetyl-CoA <=> O-Acetyl-L-serine + CoA (R00586, EC 2.3.1.30). Catalysed by serine O-acetyltransferase: cysE (MMA231_01525).
(2) O-Acetyl-L-serine + Hydrogen sulfide => L-Cysteine. O-Acetyl-L-serine + Hydrogen sulfide <=> L-Cysteine + Acetate (R00897, EC 2.5.1.47). Catalysed by cysteine synthase: cysK1 (MMA231_03195), cysK_2 (MMA231_03327).

## Methionine biosynthesis, aspartate => homoserine => methionine (module M00017, partly present)
(1) L-Aspartate => 4-Phospho-L-aspartate. Reaction R00480 (lysC), as in step 1 of module M00016.
(2) 4-Phospho-L-aspartate => L-Aspartate 4-semialdehyde. Reaction R02291 (asd2), as in step 2 of module M00016.
(3) L-Aspartate 4-semialdehyde => L-Homoserine. Reaction R01773 or R01775.
(4) L-Homoserine => O-Succinyl-L-homoserine. Succinyl-CoA + L-Homoserine <=> CoA + O-Succinyl-L-homoserine (R01777, EC 2.3.1.46). Catalysed by homoserine O-acetyltransferase/O-succinyltransferase: metXS (MMA231_01209).
(5) O-Succinyl-L-homoserine => L-Cystathionine. O-Succinyl-L-homoserine + L-Cysteine <=> L-Cystathionine + Succinate (R03260, EC 2.5.1.48). Catalysed by cystathionine gamma-synthase: metB (MMA231_01208).
(6) From the product of step 3: L-Homoserine => O-Phospho-L-homoserine. ATP + L-Homoserine <=> ADP + O-Phospho-L-homoserine (R01771, EC 2.7.1.39). Catalysed by homoserine kinase type II: thrB (MMA231_03328).
(7) O-Phospho-L-homoserine => L-Cystathionine. Reaction R13363.
(8) L-Cystathionine => L-Homocysteine. L-Cystathionine + H2O <=> L-Homocysteine + Ammonia + Pyruvate (R01286, EC 4.4.1.13). Catalysed by cysteine-S-conjugate beta-lyase: metC (MMA231_02429), aar (MMA231_03763).
(9) L-Homocysteine => L-Methionine. 5-Methyltetrahydrofolate + L-Homocysteine <=> Tetrahydrofolate + L-Methionine (R00946, EC 2.1.1.13). Catalysed by 5-methyltetrahydrofolate--homocysteine methyltransferase: metH_1 (MMA231_00916), metH_2 (MMA231_00920). Alternatively: 5-Methyltetrahydropteroyltri-L-glutamate + L-Homocysteine <=> Tetrahydropteroyltri-L-glutamate + L-Methionine (R04405, EC 2.1.1.14). Catalysed by 5-methyltetrahydropteroyltriglutamate--homocysteine methyltransferase: metE (MMA231_01105).

## Isoleucine biosynthesis, pyruvate => 2-oxobutanoate (module M00535, partly present)
(1) Pyruvate => (R)-2-Methylmalate. Reaction R07399.
(2) (R)-2-Methylmalate => 2-Methylmaleate. (R)-2-Methylmalate <=> 2-Methylmaleate + H2O (R03896, EC 4.2.1.35). Catalysed by 3-isopropylmalate/(R)-2-methylmalate dehydratase large subunit: leuC (MMA231_00660); 3-isopropylmalate/(R)-2-methylmalate dehydratase small subunit: leuD1 (MMA231_00659).
(3) 2-Methylmaleate => D-erythro-3-Methylmalate. 2-Methylmaleate + H2O <=> D-erythro-3-Methylmalate (R03898, EC 4.2.1.35). Catalysed by 3-isopropylmalate/(R)-2-methylmalate dehydratase large subunit: leuC; 3-isopropylmalate/(R)-2-methylmalate dehydratase small subunit: leuD1.
(4) D-erythro-3-Methylmalate => 2-Oxobutanoate. 2-Oxobutanoate + CO2 + NADH + H+ <=> D-erythro-3-Methylmalate + NAD+ (R00994, EC 1.1.1.85). Catalysed by 3-isopropylmalate dehydrogenase: leuB (MMA231_00658).

## Serine biosynthesis, glycerate-3P => serine (module M00020, partly present)
(1) 3-Phospho-D-glycerate <=> 3-Phosphonooxypyruvate. 3-Phospho-D-glycerate + NAD+ <=> 3-Phosphonooxypyruvate + NADH + H+ (R01513, EC 1.1.1.95). Catalysed by D-3-phosphoglycerate dehydrogenase / 2-oxoglutarate reductase: ghrB (MMA231_03312).
(2) 3-Phosphonooxypyruvate <=> O-Phospho-L-serine. O-Phospho-L-serine + 2-Oxoglutarate <=> 3-Phosphonooxypyruvate + L-Glutamate (R04173, EC 2.6.1.52). Catalysed by phosphoserine aminotransferase: serC (MMA231_01040).
(3) O-Phospho-L-serine => L-Serine. Reaction R00582.

## Phenylalanine biosynthesis, chorismate => phenylpyruvate => phenylalanine (module M00024, partly present)
(1) Chorismate => Prephenate. Reaction R01715.
(2) Prephenate => Phenylpyruvate. Prephenate <=> Phenylpyruvate + H2O + CO2 (R01373, EC 4.2.1.51). Catalysed by prephenate dehydratase: pheA (MMA231_00485).
(3) Phenylpyruvate => L-Phenylalanine. L-Phenylalanine + 2-Oxoglutarate <=> Phenylpyruvate + L-Glutamate (R00694, EC 2.6.1.57, 2.6.1.9). Catalysed by histidinol-phosphate aminotransferase: hisC; aromatic-amino-acid transaminase: tyrB (MMA231_02725).

## Further reactions
L-Threonine => 2-Oxobutanoate. L-Threonine <=> 2-Oxobutanoate + Ammonia (R00996, EC 4.3.1.19). Catalysed by threonine dehydratase: tdcB (MMA231_00325).
L-Methionine => S-Adenosyl-L-methionine. Orthophosphate + Diphosphate + S-Adenosyl-L-methionine <=> ATP + L-Methionine + H2O (R00177, EC 2.5.1.6). Catalysed by S-adenosylmethionine synthetase: metK (MMA231_00150).
S-Adenosyl-L-homocysteine => S-Ribosyl-L-homocysteine. S-Adenosyl-L-homocysteine + H2O <=> S-Ribosyl-L-homocysteine + Adenine (R00194, EC 3.2.2.9). Catalysed by adenosylhomocysteine nucleosidase: mtnN (MMA231_04258).
O-Phospho-L-homoserine => L-Threonine. O-Phospho-L-homoserine + H2O <=> L-Threonine + Orthophosphate (R01466, EC 4.2.3.1). Catalysed by threonine synthase: thrC (MMA231_03323).
D-Fructose 1,6-bisphosphate <=> D-Glyceraldehyde 3-phosphate. D-Fructose 1,6-bisphosphate <=> Glycerone phosphate + D-Glyceraldehyde 3-phosphate (R01068, EC 4.1.2.13). Catalysed by fructose-bisphosphate aldolase, class II: fda (MMA231_03049).
3-(4-Hydroxyphenyl)pyruvate => L-Tyrosine. L-Tyrosine + 2-Oxoglutarate <=> 3-(4-Hydroxyphenyl)pyruvate + L-Glutamate (R00734, EC 2.6.1.57, 2.6.1.9). Catalysed by histidinol-phosphate aminotransferase: hisC; aromatic-amino-acid transaminase: tyrB.
Prephenate => L-Arogenate. Oxaloacetate + L-Arogenate <=> L-Aspartate + Prephenate (R01731, EC 2.6.1.57). Catalysed by aromatic-amino-acid transaminase: tyrB.
L-Arogenate => L-Phenylalanine. L-Arogenate <=> L-Phenylalanine + H2O + CO2 (R00691, EC 4.2.1.51). Catalysed by prephenate dehydratase: pheA.
D-Ribose 5-phosphate => 5-Phospho-alpha-D-ribose 1-diphosphate. ATP + D-Ribose 5-phosphate <=> AMP + 5-Phospho-alpha-D-ribose 1-diphosphate (R01049, EC 2.7.6.1). Catalysed by ribose-phosphate pyrophosphokinase: prs (MMA231_02354).
3-Methyl-2-oxobutanoic acid => alpha-Isopropylmalate. alpha-Isopropylmalate + CoA <=> Acetyl-CoA + 3-Methyl-2-oxobutanoic acid + H2O (R01213, EC 2.3.3.13). Catalysed by 2-isopropylmalate synthase: leuA (MMA231_02057), cimA (MMA231_03557).
alpha-Isopropylmalate => (2R,3S)-3-Isopropylmalate. (2R,3S)-3-Isopropylmalate <=> alpha-Isopropylmalate (R10170, EC 4.2.1.33). Catalysed by 3-isopropylmalate/(R)-2-methylmalate dehydratase large subunit: leuC; 3-isopropylmalate/(R)-2-methylmalate dehydratase small subunit: leuD1.
(2R,3S)-3-Isopropylmalate => 4-Methyl-2-oxopentanoate. (2R,3S)-3-Isopropylmalate + NAD+ <=> 4-Methyl-2-oxopentanoate + CO2 + NADH + H+ (R10052, EC 1.1.1.85). Catalysed by 3-isopropylmalate dehydrogenase: leuB.
L-Glutamate => L-Glutamine. ATP + L-Glutamate + Ammonia <=> ADP + Orthophosphate + L-Glutamine (R00253, EC 6.3.1.2). Catalysed by glutamine synthetase: puuA_1 (MMA231_01534), puuA_2 (MMA231_01547), glnA (MMA231_01844).
L-Glutamine => L-Glutamate. 2 L-Glutamate + NADP+ <=> L-Glutamine + 2-Oxoglutarate + NADPH + H+ (R00114, EC 1.4.1.13). Catalysed by glutamate synthase (NADPH) large chain: gltB (MMA231_03339); glutamate synthase (NADPH) small chain: gltD (MMA231_03340).
L-Threonine <=> Glycine. L-Threonine <=> Glycine + Acetaldehyde (R00751, EC 4.1.2.48). Catalysed by threonine aldolase: ltaE (MMA231_00743).
Glycine <=> L-Serine. 5,10-Methylenetetrahydrofolate + Glycine + H2O <=> Tetrahydrofolate + L-Serine (R00945, EC 2.1.2.1). Catalysed by glycine hydroxymethyltransferase: glyA2 (MMA231_02030).
L-Serine => Pyruvate. L-Serine <=> Pyruvate + Ammonia (R00220, EC 4.3.1.17, 4.3.1.19). Catalysed by L-serine dehydratase: sdaB (MMA231_03443); threonine dehydratase: tdcB.
(S)-1-Pyrroline-5-carboxylate => L-Proline. L-Proline + NAD+ <=> (S)-1-Pyrroline-5-carboxylate + NADH + H+ (R01248, EC 1.5.1.2). Catalysed by pyrroline-5-carboxylate reductase: proC.
O-Phospho-L-serine => L-Cysteine. O-Phospho-L-serine + Hydrogen sulfide <=> L-Cysteine + Orthophosphate (R07274, EC 2.5.1.47). Catalysed by cysteine synthase: cysK1, cysK_2.
L-Phenylalanine => L-Tyrosine. Tetrahydrobiopterin + L-Phenylalanine + Oxygen <=> Dihydrobiopterin + L-Tyrosine + H2O (R01795, EC 1.14.16.1). Catalysed by phenylalanine-4-hydroxylase: phhA (MMA231_00600).
L-Histidinol => L-Histidine. L-Histidinol + 2 NAD+ + H2O <=> L-Histidine + 2 NADH + 2 H+ (R01158, EC 1.1.1.23). Catalysed by histidinol dehydrogenase: hisD.
L-Leucine <=> 4-Methyl-2-oxopentanoate. L-Leucine + 2-Oxoglutarate <=> 4-Methyl-2-oxopentanoate + L-Glutamate (R01090, EC 2.6.1.42). Catalysed by branched-chain amino acid aminotransferase: ilvE.

## Modules complete in this genome
Valine/isoleucine biosynthesis, pyruvate => valine / 2-oxobutanoate => isoleucine (M00019)
Cysteine biosynthesis, serine => cysteine (M00021)
Shikimate pathway, phosphoenolpyruvate + erythrose-4P => chorismate (M00022)
Tryptophan biosynthesis, chorismate => tryptophan (M00023)
Histidine biosynthesis, PRPP => histidine (M00026)
Ornithine biosynthesis, glutamate => ornithine (M00028)
Citrate cycle, first carbon oxidation, oxaloacetate => 2-oxoglutarate (M00010)
Glycolysis, core module involving three-carbon compounds (M00002)
PRPP biosynthesis, ribose-5P => PRPP (M00005)
Pentose phosphate pathway, non-oxidative phase, fructose-6P => ribose-5P (M00007)
Proline biosynthesis, glutamate => proline (M00015)
Lysine biosynthesis, succinyl-DAP pathway, aspartate => lysine (M00016)
Isoleucine biosynthesis, threonine => 2-oxobutanoate => isoleucine (M00570)
Leucine biosynthesis, 2-oxoisovalerate => 2-oxoisocaproate (M00432)
Arginine biosynthesis, ornithine => arginine (M00844)
